One subsystem of No description (dengxiao01/model_contorl), a genome-scale metabolic model of Xanthomonas oryzae pv. oryzae KACC 10331: 3 reactions and 3 genes.
The model file names no subsystems; reactions are grouped by the subsystem or pathway that their identifiers have in BiGG, VMH, KEGG or MetaCyc, so a group may be only a fragment of its pathway.

1. mnxr109723, EC 3.6.1.27
   di-trans,octa-cis-undecaprenyl diphosphate + H2O ⇌ H(+) + di-trans,octa-cis-undecaprenyl phosphate + phosphate  (generic compartment 1)
   Genes: uppP;bacA;XOO4489

2. mnxr109725, EC 2.7.8.13
   UMP + di-trans-octa-cis-undecaprenyl diphospho-N-acetyl-alpha-D-muramoyl-L-alanyl-D-glutamyl-meso-2,6-diaminopimeloyl-D-alanyl-D-alanine ⇌ UDP-N-acetyl-alpha-D-muramoyl-L-alanyl-gamma-D-glutamyl-meso-2,6-diaminopimeloyl-D-alanyl-D-alanine + di-trans,octa-cis-undecaprenyl phosphate  (generic compartment 1)
   Genes: mraY;XOO3828

3. mnxr151860, EC 2.4.1.227
   UDP + H(+) + di-trans-octa-cis-undecaprenyl diphospho-[N-acetyl-alpha-D-glucosaminyl-(1->4)]-N-acetyl-alpha-D-muramoyl-L-alanyl-D-glutamyl-meso-2,6-diaminopimeloyl-D-alanyl-D-alanine ⇌ UDP-N-acetyl-alpha-D-glucosamine + di-trans-octa-cis-undecaprenyl diphospho-N-acetyl-alpha-D-muramoyl-L-alanyl-D-glutamyl-meso-2,6-diaminopimeloyl-D-alanyl-D-alanine  (generic compartment 1)
   Genes: murG;XOO3826

Genes: uppP;bacA;XOO4489, mraY;XOO3828, murG;XOO3826

Subsystem: Peptidoglycan biosynthesis